AGORA2 Lactobacillus crispatus CTV 05: Aminosugar metabolism
Organism: Lactobacillus crispatus CTV 05
13 reactions and 20 genes.
Reactions are grouped by the subsystem they have in other AGORA2 strains.

1. UDPglucosamine 4-epimerase
   UDP-glucosamine ⇌ UDP-galactosamine  (cytoplasm)
   Genes: LBKG_RS08375

2. UDP-N-Acetylglucosamine Diphosphorylase, EC 2.7.7.23
   N-Acetyl-D-glucosamine 1-phosphate + H+ + UTP → Diphosphate + UDP-N-acetyl-alpha-D-glucosamine(2-)  (cytoplasm)
   Genes: LBKG_RS08805 and LBKG_RS08805
   MetaNetX MNXR105033

3. UDP-N-acetylglucosamine 2-epimerase, EC 5.1.3.14
   UDP-N-acetyl-alpha-D-glucosamine(2-) ⇌ UDP-N-acetyl-D-mannosamine  (cytoplasm)
   Genes: wecB or LBKG_RS05690
   MetaNetX MNXR55976

4. beta-1,4-N-acetylmannosaminyltransferase, EC 2.4.1.187
   UDP-N-acetyl-D-mannosamine + Undecaprenyl diphospho N-acetyl-glucosamine ⇌ N-Acetyl-beta-D-mannosaminyl-1,4-N-acetyl-D- glucosaminyldiphosphoundecaprenol + H+ + UDP  (cytoplasm)
   Genes: LBKG_RS10705 or LBKG_RS11600
   MetaNetX MNXR71097

5. UDP-N-acetyl-D-glucosamine 2-epimerase (Hydrolysis), EC 3.2.1.183, 5.1.3.14, 5.1.3.7
   H2O + UDP-N-acetyl-alpha-D-glucosamine(2-) ⇌ N-acetyl-D-mannosamine + H+ + UDP  (cytoplasm)
   Genes: LBKG_RS05690 or wecB
   KEGG R00414; MetaNetX MNXR105025

6. N-Acetyl-D-Mannosamine Kinase, EC 2.7.1.60
   N-acetyl-D-mannosamine + ATP → N-acetyl-D-mannosamine 6-phosphate(2-) + ADP + H+  (cytoplasm)
   Genes: WP_005727541.1
   Rhea 25256; KEGG R02705; MetaNetX MNXR95805

7. N-acetylmannosamine 6-phosphate epimerase, EC 5.1.3.9
   N-acetyl-D-mannosamine 6-phosphate(2-) ⇌ N-acetyl-D-glucosamine 6-phosphate(2-)  (cytoplasm)
   Genes: WP_005725417.1 or LBKG_RS02420
   MetaNetX MNXR81674

8. N-Acetylglucosamine-6-Phosphate Deacetylase, EC 3.5.1.25
   N-acetyl-D-glucosamine 6-phosphate(2-) + H2O → Acetate + D-Glucosamine 6-phosphate  (cytoplasm)
   Genes: WP_005718344.1 or WP_005729026.1 or LBKG_RS01505 or LBKG_RS02425
   Rhea 22939; KEGG R02059; MetaNetX MNXR95528

9. Glucosamine-6-Phosphate Deaminase, EC 3.5.99.6
   D-Glucosamine 6-phosphate + H2O → D-Fructose 6-phosphate + Ammonium  (cytoplasm)
   Genes: WP_005719942.1 or LBKG_RS09880
   Rhea 12175; KEGG R00765; MetaNetX MNXR99905

10. Glutamine-Fructose-6-Phosphate Transaminase, EC 2.6.1.16
   D-Fructose 6-phosphate + L-glutamine → D-Glucosamine 6-phosphate + L-glutamate  (cytoplasm)
   Genes: LBKG_RS10975
   MetaNetX MNXR100107

11. UDP-N-Acetylglucosamine 4-Epimerase, EC 5.1.3.7
   UDP-N-acetyl-alpha-D-glucosamine(2-) ⇌ UDP-N-acetyl-D-galactosamine(2-)  (cytoplasm)
   Genes: LBKG_RS08375
   MetaNetX MNXR55978

12. UDP-N-acetylglucosamine 1-carboxyvinyltransferase (EC 2.5.1.7)
   Phosphoenolpyruvate + UDP-N-acetyl-alpha-D-glucosamine(2-) ⇌ phosphate + UDP-N-acetyl-3-O-(1-carboxyvinyl)-D-glucosamine  (cytoplasm)
   Genes: LBKG_RS08870 or WP_005718495.1
   MetaNetX MNXR55980

13. UDPgalactopyranose mutase, EC 5.4.99.9
   UDP-D-galactose(2-) → UDP-D-galacto-1,4-furanose  (cytoplasm)
   Genes: WP_005723855.1 or LBKG_RS00720
   MetaNetX MNXR55999

Genes: WP_005718344.1, WP_005729026.1, LBKG_RS01505, LBKG_RS02425, WP_005725417.1, LBKG_RS02420, WP_005727541.1, LBKG_RS08375, WP_005719942.1, LBKG_RS09880, LBKG_RS10975, LBKG_RS10705, LBKG_RS11600, wecB, LBKG_RS05690, LBKG_RS08870, WP_005718495.1, LBKG_RS08805, WP_005723855.1, LBKG_RS00720